One subsystem of Lactobacillus parabuchneri DSM 5707 = NBRC 107865 (Tjmoutinho/Lactobacillus), a genome-scale metabolic model of Lentilactobacillus parabuchneri DSM 5707 = NBRC 107865: 3 reactions and 3 genes.
The model file names no subsystems; reactions are grouped by the subsystem or pathway that their identifiers have in BiGG, VMH, KEGG or MetaCyc, so a group may be only a fragment of its pathway.

1. glutamate racemase, EC 5.1.1.3
   L-Glutamate <=> D-Glutamate  (cytosol)
   Genes: 1423784_._4_._peg_._164 or 1423784_._4_._peg_._585

2. UDP-N-acetylmuramoyl-L-alanine:D-glutamate ligase(ADP-forming), EC 6.3.2.9
   ATP + D-Glutamate + UDP-N-acetylmuramoyl-L-alanine => ADP + Phosphate + H+ + UDP-N-acetylmuramoyl-L-alanyl-D-glutamate  (cytosol)
   Genes: 1423784_._4_._peg_._2270

3. UDP-N-acetylmuramate:L-alanine ligase (ADP-forming), EC 6.3.2.8
   ATP + L-Alanine + UDP-MurNAc => ADP + Phosphate + H+ + UDP-N-acetylmuramoyl-L-alanine  (cytosol)

Genes: 1423784_._4_._peg_._2270, 1423784_._4_._peg_._164, 1423784_._4_._peg_._585

Subsystem: D-Glutamine and D-glutamate metabolism